# Cardiolipin Biosynthesis CL(i-12:0/i-21:0/i-14:0/a-13:0) (SMP0054116, PW055024)

Organism: Homo sapiens
Category: Disease

## Reactions and transport
1. NADH + Dihydroxyacetone phosphate + Hydrogen Ion => NAD + Glycerol 3-phosphate; catalyst: Glycerol-3-phosphate dehydrogenase [NAD(+)], cytoplasmic (GPD1)
2. Isododecanoyl-CoA + Glycerol 3-phosphate => Coenzyme A + LPA(i-12:0/0:0); catalyst: Glycerol-3-phosphate acyltransferase 1, mitochondrial (GPAM)
3. LPA(i-12:0/0:0) + Isoheneicosanoyl-CoA => Coenzyme A + PA(i-12:0/i-21:0); catalyst: 1-acyl-sn-glycerol-3-phosphate acyltransferase epsilon (AGPAT5)
4. Cytidine triphosphate + PA(i-12:0/i-21:0) => CDP-DG(i-12:0/i-21:0) + Pyrophosphate; catalyst: Phosphatidate cytidylyltransferase 2 (CDS2); EC 2.7.7.41
5. CDP-DG(i-12:0/i-21:0) + Glycerol 3-phosphate => Cytidine monophosphate + PGP(i-12:0/i-21:0); catalyst: CDP-diacylglycerol--glycerol-3-phosphate 3-phosphatidyltransferase, mitochondrial (PGS1); EC 2.7.8.5
6. Water + PGP(i-12:0/i-21:0) => Phosphate + PG(i-12:0/i-21:0); catalyst: Phosphatidylglycerophosphatase and protein-tyrosine phosphatase 1 (PTPMT1)
7. CDP-DG(i-14:0/a-13:0) + PG(i-12:0/i-21:0) => CL(i-12:0/i-21:0/i-14:0/a-13:0) + Cytidine monophosphate; catalyst: Cardiolipin synthase (CRLS1)

## Linked pathways
Glycolysis via Dihydroxyacetone phosphate

## Proteins
Phosphatidate cytidylyltransferase 2 (CDS2, O95674); Cardiolipin synthase (CRLS1, Q9UJA2); CDP-diacylglycerol--glycerol-3-phosphate 3-phosphatidyltransferase, mitochondrial (PGS1, Q32NB8); Glycerol-3-phosphate acyltransferase 1, mitochondrial (GPAM, Q9HCL2); Glycerol-3-phosphate dehydrogenase [NAD(+)], cytoplasmic (GPD1, P21695); Phosphatidylglycerophosphatase and protein-tyrosine phosphatase 1 (PTPMT1, Q8WUK0); 1-acyl-sn-glycerol-3-phosphate acyltransferase epsilon (AGPAT5, Q9NUQ2)

## Metabolites
CDP-DG(i-12:0/i-21:0); CDP-DG(i-14:0/a-13:0); CL(i-12:0/i-21:0/i-14:0/a-13:0); Coenzyme A; Cytidine monophosphate; Cytidine triphosphate; Dihydroxyacetone phosphate; Glycerol 3-phosphate; Hydrogen Ion; Isododecanoyl-CoA; Isoheneicosanoyl-CoA; LPA(i-12:0/0:0); NAD; NADH; PA(i-12:0/i-21:0); PG(i-12:0/i-21:0); PGP(i-12:0/i-21:0); Phosphate; Pyrophosphate; Water

## Description
Cardiolipin (CL) is an important component of the inner mitochondrial membrane where it constitutes about 20% of the total lipid composition. It is essential for the optimal function of numerous enzymes that are involved in mitochondrial energy metabolism. (Wikipedia) Cardiolipin biosynthesis occurs mainly in the mitochondria, but there also exists an alternative synthesis route for CDP-diacylglycerol that takes place in the endoplasmic reticulum. This second route may supplement this pathway. All membrane-localized enzymes are coloured dark green in the image. First, dihydroxyacetone phosphate (or glycerone phosphate) from glycolysis is used by the cytosolic enzyme glycerol-3-phosphate dehydrogenase [NAD(+)] to synthesize sn-glycerol 3-phosphate. Second, the mitochondrial outer membrane enzyme glycerol-3-phosphate acyltransferase esterifies an acyl-group to the sn-1 position of sn-glycerol 3-phosphate to form 1-acyl-sn-glycerol 3-phosphate (lysophosphatidic acid or LPA). Third, the enzyme 1-acyl-sn-glycerol-3-phosphate acyltransferase converts LPA into phosphatidic acid (PA or 1,2-diacyl-sn-glycerol 3-phosphate) by esterifying an acyl-group to the sn-2 position of the glycerol backbone. PA is then transferred to the inner mitochondrial membrane to continue cardiolipin synthesis. Fourth, magnesium-dependent phosphatidate cytidylyltransferase catalyzes the conversion of PA into CDP-diacylglycerol. Fifth, CDP-diacylglycerol--glycerol-3-phosphate 3-phosphatidyltransferase synthesizes phosphatidylglycerophosphate (PGP). Sixth, phosphatidylglycerophosphatase and protein-tyrosine phosphatase dephosphorylates PGP to form phosphatidylglycerol (PG). Last, cardiolipin synthase catalyzes the synthesis of cardiolipin by transferring a phosphatidyl group from a second CDP-diacylglycerol to PG. It requires a divalent metal cation cofactor. Newly synthesized cardiolipins undergo remodeling, a process carried out by the enzyme tafazzin. A mutated tafazzin gene disrupts this post-synthetic remodeling and causes Barth syndrome (BTHS), an X-linked human disease (PMID: 16973164). BTHS patients seem to lack acyl specificity and consequently, many potential cardiolipin species can exist (PMID: 16226238).

## References
PMID 16678169, PMID 21173190, PMID 22409430, PMID 18238778, PMID 16460752, PMID 24549054, PMID 7772607, PMID 14702039, PMID 17974005